One subsystem of KBase model GCF_000226565.1, a genome-scale metabolic model of Brumicola nitratireducens FR1064: 5 reactions and 9 genes.
The model file names no subsystems; reactions are grouped by the subsystem or pathway that their identifiers have in BiGG, VMH, KEGG or MetaCyc, so a group may be only a fragment of its pathway.

reaction | equation | compartment | EC | gene rule | PMID
L-Phenylalanine,tetrahydrobiopterin:oxygen oxidoreductase (4-hydroxylating) | O2 + L-Phenylalanine + Tetrahydrobiopterin => H2O + L-Tyrosine + Dihydrobiopterin | cytosol | 1.14.16.1 | GNIT_RS11015 | -
L-phenylalanine carboxy-lyase (phenylethylamine-forming) | L-Phenylalanine + H+ => CO2 + Phenethylamine | cytosol | 4.1.1.28, 4.1.1.53 | GNIT_RS03965 | -
(S)-3-hydroxyacyl-CoA:NAD+ oxidoreductase | NAD + 4 H+ + (3S)-3-Hydroxyadipyl-CoA <=> NADH + 3-Oxoadipyl-CoA | cytosol | 1.1.1.157, 1.1.1.35 | GNIT_RS00545 and GNIT_RS13930 and GNIT_RS07425 and GNIT_RS09870 and GNIT_RS05720 | -
L-Phenylalanine:2-oxoglutarate aminotransferase | 2-Oxoglutarate + L-Phenylalanine <=> L-Glutamate + Phenylpyruvate | cytosol | 2.6.1.1, 2.6.1.5, 2.6.1.57 | GNIT_RS05580 | -
Phenylpyruvate:oxygen oxidoreductase (hydroxylating,decarboxylating) | O2 + Phenylpyruvate => CO2 + 2-Hydroxyphenylacetate | cytosol | 1.13.11.27 | GNIT_RS13310 | -

Genes: GNIT_RS13310, GNIT_RS11015, GNIT_RS03965, GNIT_RS00545, GNIT_RS13930, GNIT_RS07425, GNIT_RS09870, GNIT_RS05720, GNIT_RS05580

Subsystem: Phenylalanine metabolism